Cardiolipin Biosynthesis CL(a-13:0/i-21:0/a-17:0/i-24:0) (SMP0048226, PW049132)

Organism: Homo sapiens
Category: Disease

Summary:
Cardiolipin (CL) is an important component of the inner mitochondrial membrane where it constitutes about 20% of the total lipid composition. It is essential for the optimal function of numerous enzymes that are involved in mitochondrial energy metabolism. (Wikipedia) Cardiolipin biosynthesis occurs mainly in the mitochondria, but there also exists an alternative synthesis route for CDP-diacylglycerol that takes place in the endoplasmic reticulum. This second route may supplement this pathway. All membrane-localized enzymes are coloured dark green in the image. First, dihydroxyacetone phosphate (or glycerone phosphate) from glycolysis is used by the cytosolic enzyme glycerol-3-phosphate dehydrogenase [NAD(+)] to synthesize sn-glycerol 3-phosphate. Second, the mitochondrial outer membrane enzyme glycerol-3-phosphate acyltransferase esterifies an acyl-group to the sn-1 position of sn-glycerol 3-phosphate to form 1-acyl-sn-glycerol 3-phosphate (lysophosphatidic acid or LPA). Third, the enzyme 1-acyl-sn-glycerol-3-phosphate acyltransferase converts LPA into phosphatidic acid (PA or 1,2-diacyl-sn-glycerol 3-phosphate) by esterifying an acyl-group to the sn-2 position of the glycerol backbone. PA is then transferred to the inner mitochondrial membrane to continue cardiolipin synthesis. Fourth, magnesium-dependent phosphatidate cytidylyltransferase catalyzes the conversion of PA into CDP-diacylglycerol. Fifth, CDP-diacylglycerol--glycerol-3-phosphate 3-phosphatidyltransferase synthesizes phosphatidylglycerophosphate (PGP). Sixth, phosphatidylglycerophosphatase and protein-tyrosine phosphatase dephosphorylates PGP to form phosphatidylglycerol (PG). Last, cardiolipin synthase catalyzes the synthesis of cardiolipin by transferring a phosphatidyl group from a second CDP-diacylglycerol to PG. It requires a divalent metal cation cofactor. Newly synthesized cardiolipins undergo remodeling, a process carried out by the enzyme tafazzin. A mutated tafazzin gene disrupts this post-synthetic remodeling and causes Barth syndrome (BTHS), an X-linked human disease (PMID: 16973164). BTHS patients seem to lack acyl specificity and consequently, many potential cardiolipin species can exist (PMID: 16226238).

Proteins:
Phosphatidate cytidylyltransferase 2 (CDS2, O95674); Cardiolipin synthase (CRLS1, Q9UJA2); CDP-diacylglycerol--glycerol-3-phosphate 3-phosphatidyltransferase, mitochondrial (PGS1, Q32NB8); Glycerol-3-phosphate acyltransferase 1, mitochondrial (GPAM, Q9HCL2); Glycerol-3-phosphate dehydrogenase [NAD(+)], cytoplasmic (GPD1, P21695); Phosphatidylglycerophosphatase and protein-tyrosine phosphatase 1 (PTPMT1, Q8WUK0); 1-acyl-sn-glycerol-3-phosphate acyltransferase epsilon (AGPAT5, Q9NUQ2)

Metabolites:
Anteisotridecanoyl-CoA; CDP-DG(a-13:0/i-21:0); CDP-DG(a-17:0/i-24:0); CL(a-13:0/i-21:0/a-17:0/i-24:0); Coenzyme A; Cytidine monophosphate; Cytidine triphosphate; Dihydroxyacetone phosphate; Glycerol 3-phosphate; Hydrogen Ion; Isoheneicosanoyl-CoA; LPA(a-13:0/0:0); NAD; NADH; PA(a-13:0/i-21:0); PG(a-13:0/i-21:0); PGP(a-13:0/i-21:0); Phosphate; Pyrophosphate; Water

Reactions and transport:
1. NADH + Dihydroxyacetone phosphate + Hydrogen Ion => NAD + Glycerol 3-phosphate; catalysed by Glycerol-3-phosphate dehydrogenase [NAD(+)], cytoplasmic (GPD1)
2. Anteisotridecanoyl-CoA + Glycerol 3-phosphate => Coenzyme A + LPA(a-13:0/0:0); catalysed by Glycerol-3-phosphate acyltransferase 1, mitochondrial (GPAM)
3. Isoheneicosanoyl-CoA + LPA(a-13:0/0:0) => Coenzyme A + PA(a-13:0/i-21:0); catalysed by 1-acyl-sn-glycerol-3-phosphate acyltransferase epsilon (AGPAT5)
4. Cytidine triphosphate + PA(a-13:0/i-21:0) => CDP-DG(a-13:0/i-21:0) + Pyrophosphate; catalysed by Phosphatidate cytidylyltransferase 2 (CDS2); EC 2.7.7.41
5. CDP-DG(a-13:0/i-21:0) + Glycerol 3-phosphate => Cytidine monophosphate + PGP(a-13:0/i-21:0); catalysed by CDP-diacylglycerol--glycerol-3-phosphate 3-phosphatidyltransferase, mitochondrial (PGS1); EC 2.7.8.5
6. PGP(a-13:0/i-21:0) + Water => PG(a-13:0/i-21:0) + Phosphate; catalysed by Phosphatidylglycerophosphatase and protein-tyrosine phosphatase 1 (PTPMT1)
7. PG(a-13:0/i-21:0) + CDP-DG(a-17:0/i-24:0) => Cytidine monophosphate + CL(a-13:0/i-21:0/a-17:0/i-24:0); catalysed by Cardiolipin synthase (CRLS1)

Linked pathways:
Glycolysis via Dihydroxyacetone phosphate

References:
PMID 16678169, PMID 21173190, PMID 22409430, PMID 18238778, PMID 16460752, PMID 24549054, PMID 7772607, PMID 14702039, PMID 17974005